ecModel (SysBioChalmers/EnzymeConstrained_humanModels): Omega-3 fatty acid metabolism
Organism: Homo sapiens
202 reactions and 39 genes.

1. (arm)
   H+ + linolenoyl-CoA + NADPH + O2 => pmet_HMR_2472  (cytosol)
   Genes: FADS2 or FADS1 or FADS3

2. (No1)
   0.0073409 prot_O95864 [extracellular] + pmet_HMR_2472 [cytosol] => (6Z,9Z,12Z,15Z)-octadecatetraenoyl-CoA [cytosol] + 2 H2O [cytosol] + NADP+ [cytosol]
   Genes: FADS2

3. (arm)
   (6Z,9Z,12Z,15Z)-octadecatetraenoyl-CoA + H+ + malonyl-CoA => pmet_HMR_2475  (cytosol)
   Genes: ELOVL5 or ELOVL1 or ELOVL7 or ELOVL6 or ELOVL2

4. (No1)
   0.00010288 prot_Q9NYP7 [extracellular] + pmet_HMR_2475 [cytosol] => 3-keto-eicosa-8,11,14,17-all-cis-tetraenoyl-CoA [cytosol] + CO2 [cytosol] + CoA [cytosol]
   Genes: ELOVL5

5. (No1)
   3-keto-eicosa-8,11,14,17-all-cis-tetraenoyl-CoA [cytosol] + H+ [cytosol] + NADPH [cytosol] + 4.7893e-05 prot_Q53GQ0 [extracellular] => 3(S)-hydroxy-all-cis-8,11,14,17-eicosatetraenoyl-CoA [cytosol] + NADP+ [cytosol]
   Genes: HSD17B12

6. (arm)
   3(S)-hydroxy-all-cis-8,11,14,17-eicosatetraenoyl-CoA => pmet_HMR_2480  (cytosol)
   Genes: HACD3 or HIGD2A or HACD1 or HACD4 or HACD2

7. (No1)
   6.6138e-11 prot_Q9P035 [extracellular] + pmet_HMR_2480 [cytosol] => eicosa-(2E,8Z,11Z,14Z,17Z)-pentaenoyl-CoA [cytosol] + H2O [cytosol]
   Genes: HACD3

8. (No1)
   eicosa-(2E,8Z,11Z,14Z,17Z)-pentaenoyl-CoA [cytosol] + H+ [cytosol] + NADPH [cytosol] + 0.0016244 prot_Q9NZ01 [extracellular] => (8Z,11Z,14Z,17Z)-eicosatetraenoyl-CoA [cytosol] + NADP+ [cytosol]
   Genes: TECR

9. (arm)
   (8Z,11Z,14Z,17Z)-eicosatetraenoyl-CoA + H+ + NADPH + O2 => pmet_HMR_2484  (cytosol)
   Genes: FADS2 or FADS1 or FADS3

10. (No1)
   0.0073409 prot_O95864 [extracellular] + pmet_HMR_2484 [cytosol] => (5Z,8Z,11Z,14Z,17Z)-eicosapentaenoyl-CoA [cytosol] + 2 H2O [cytosol] + NADP+ [cytosol]
   Genes: FADS2

11. (arm)
   (5Z,8Z,11Z,14Z,17Z)-eicosapentaenoyl-CoA + H+ + malonyl-CoA => pmet_HMR_2486  (cytosol)
   Genes: ELOVL5 or ELOVL1 or ELOVL7 or ELOVL6 or ELOVL2

12. (No1)
   0.00010288 prot_Q9NYP7 [extracellular] + pmet_HMR_2486 [cytosol] => 3-oxo-docosa-7,10,13,16,19-all-cis-pentaenoyl-CoA [cytosol] + CO2 [cytosol] + CoA [cytosol]
   Genes: ELOVL5

13. (No1)
   3-oxo-docosa-7,10,13,16,19-all-cis-pentaenoyl-CoA [cytosol] + H+ [cytosol] + NADPH [cytosol] + 4.7893e-05 prot_Q53GQ0 [extracellular] => 3(S)-hydroxy-docosa-7,10,13,16,19-all-cis-pentaenoyl-CoA [cytosol] + NADP+ [cytosol]
   Genes: HSD17B12

14. (arm)
   3(S)-hydroxy-docosa-7,10,13,16,19-all-cis-pentaenoyl-CoA => pmet_HMR_2491  (cytosol)
   Genes: HACD3 or HIGD2A or HACD1 or HACD4 or HACD2

15. (No1)
   6.6138e-11 prot_Q9P035 [extracellular] + pmet_HMR_2491 [cytosol] => 2-trans-7,10,13,16,19-all-cis-docosahexaenoyl-CoA [cytosol] + H2O [cytosol]
   Genes: HACD3

16. (No1)
   2-trans-7,10,13,16,19-all-cis-docosahexaenoyl-CoA [cytosol] + H+ [cytosol] + NADPH [cytosol] + 0.0016244 prot_Q9NZ01 [extracellular] => (7Z,10Z,13Z,16Z,19Z)-docosapentaenoyl-CoA [cytosol] + NADP+ [cytosol]
   Genes: TECR

17. (arm)
   (7Z,10Z,13Z,16Z,19Z)-docosapentaenoyl-CoA + H+ + malonyl-CoA => pmet_HMR_2497  (cytosol)
   Genes: ELOVL5 or ELOVL1 or ELOVL7 or ELOVL6 or ELOVL2

18. (No1)
   0.00010288 prot_Q9NYP7 [extracellular] + pmet_HMR_2497 [cytosol] => 3-oxo-tetracosa-9,12,15,18,21-all-cis-pentaenoyl-CoA [cytosol] + CO2 [cytosol] + CoA [cytosol]
   Genes: ELOVL5

19. (No1)
   3-oxo-tetracosa-9,12,15,18,21-all-cis-pentaenoyl-CoA [cytosol] + H+ [cytosol] + NADPH [cytosol] + 4.7893e-05 prot_Q53GQ0 [extracellular] => 3(S)-hydroxy-tetracosa-9,12,15,18,21-all-cis-pentaenoyl-CoA [cytosol] + NADP+ [cytosol]
   Genes: HSD17B12

20. (arm)
   3(S)-hydroxy-tetracosa-9,12,15,18,21-all-cis-pentaenoyl-CoA => pmet_HMR_2501  (cytosol)
   Genes: HACD3 or HIGD2A or HACD1 or HACD4 or HACD2

21. (No1)
   6.6138e-11 prot_Q9P035 [extracellular] + pmet_HMR_2501 [cytosol] => 2-trans-9,12,15,18,21-all-cis-tetracosahexaenoyl-CoA [cytosol] + H2O [cytosol]
   Genes: HACD3

22. (No1)
   2-trans-9,12,15,18,21-all-cis-tetracosahexaenoyl-CoA [cytosol] + H+ [cytosol] + NADPH [cytosol] + 0.0016244 prot_Q9NZ01 [extracellular] => (9Z,12Z,15Z,18Z,21Z)-tetracosapentaenoyl-CoA [cytosol] + NADP+ [cytosol]
   Genes: TECR

23. (arm)
   (9Z,12Z,15Z,18Z,21Z)-tetracosapentaenoyl-CoA + H+ + NADH + O2 => pmet_HMR_2505  (cytosol)
   Genes: FADS2 or FADS1 or FADS3

24. (No1)
   0.0073409 prot_O95864 [extracellular] + pmet_HMR_2505 [cytosol] => (6Z,9Z,12Z,15Z,18Z,21Z)-tetracosahexaenoyl-CoA [cytosol] + 2 H2O [cytosol] + NAD+ [cytosol]
   Genes: FADS2

25. (No2)
   0.00079365 prot_O60427 [extracellular] + pmet_HMR_2505 [cytosol] => (6Z,9Z,12Z,15Z,18Z,21Z)-tetracosahexaenoyl-CoA [cytosol] + 2 H2O [cytosol] + NAD+ [cytosol]
   Genes: FADS1

26. (No3)
   0.00079365 prot_Q9Y5Q0 [extracellular] + pmet_HMR_2505 [cytosol] => (6Z,9Z,12Z,15Z,18Z,21Z)-tetracosahexaenoyl-CoA [cytosol] + 2 H2O [cytosol] + NAD+ [cytosol]
   Genes: FADS3

27. (No2)
   6.6138e-11 prot_Q9BW72 [extracellular] + pmet_HMR_2501 [cytosol] => 2-trans-9,12,15,18,21-all-cis-tetracosahexaenoyl-CoA [cytosol] + H2O [cytosol]
   Genes: HIGD2A

28. (No3)
   6.6138e-11 prot_B0YJ81 [extracellular] + pmet_HMR_2501 [cytosol] => 2-trans-9,12,15,18,21-all-cis-tetracosahexaenoyl-CoA [cytosol] + H2O [cytosol]
   Genes: HACD1

29. (No4)
   6.6138e-11 prot_Q5VWC8 [extracellular] + pmet_HMR_2501 [cytosol] => 2-trans-9,12,15,18,21-all-cis-tetracosahexaenoyl-CoA [cytosol] + H2O [cytosol]
   Genes: HACD4

30. (No5)
   6.6138e-11 prot_Q6Y1H2 [extracellular] + pmet_HMR_2501 [cytosol] => 2-trans-9,12,15,18,21-all-cis-tetracosahexaenoyl-CoA [cytosol] + H2O [cytosol]
   Genes: HACD2

31. (No2)
   0.00010288 prot_Q9BW60 [extracellular] + pmet_HMR_2497 [cytosol] => 3-oxo-tetracosa-9,12,15,18,21-all-cis-pentaenoyl-CoA [cytosol] + CO2 [cytosol] + CoA [cytosol]
   Genes: ELOVL1

32. (No3)
   0.00010288 prot_A1L3X0 [extracellular] + pmet_HMR_2497 [cytosol] => 3-oxo-tetracosa-9,12,15,18,21-all-cis-pentaenoyl-CoA [cytosol] + CO2 [cytosol] + CoA [cytosol]
   Genes: ELOVL7

33. (No4)
   0.00010288 prot_Q9H5J4 [extracellular] + pmet_HMR_2497 [cytosol] => 3-oxo-tetracosa-9,12,15,18,21-all-cis-pentaenoyl-CoA [cytosol] + CO2 [cytosol] + CoA [cytosol]
   Genes: ELOVL6

34. (No5)
   0.00010288 prot_Q9NXB9 [extracellular] + pmet_HMR_2497 [cytosol] => 3-oxo-tetracosa-9,12,15,18,21-all-cis-pentaenoyl-CoA [cytosol] + CO2 [cytosol] + CoA [cytosol]
   Genes: ELOVL2

35. (No2)
   6.6138e-11 prot_Q9BW72 [extracellular] + pmet_HMR_2491 [cytosol] => 2-trans-7,10,13,16,19-all-cis-docosahexaenoyl-CoA [cytosol] + H2O [cytosol]
   Genes: HIGD2A

36. (No3)
   6.6138e-11 prot_B0YJ81 [extracellular] + pmet_HMR_2491 [cytosol] => 2-trans-7,10,13,16,19-all-cis-docosahexaenoyl-CoA [cytosol] + H2O [cytosol]
   Genes: HACD1

37. (No4)
   6.6138e-11 prot_Q5VWC8 [extracellular] + pmet_HMR_2491 [cytosol] => 2-trans-7,10,13,16,19-all-cis-docosahexaenoyl-CoA [cytosol] + H2O [cytosol]
   Genes: HACD4

38. (No5)
   6.6138e-11 prot_Q6Y1H2 [extracellular] + pmet_HMR_2491 [cytosol] => 2-trans-7,10,13,16,19-all-cis-docosahexaenoyl-CoA [cytosol] + H2O [cytosol]
   Genes: HACD2

39. (No2)
   0.00010288 prot_Q9BW60 [extracellular] + pmet_HMR_2486 [cytosol] => 3-oxo-docosa-7,10,13,16,19-all-cis-pentaenoyl-CoA [cytosol] + CO2 [cytosol] + CoA [cytosol]
   Genes: ELOVL1

40. (No3)
   0.00010288 prot_A1L3X0 [extracellular] + pmet_HMR_2486 [cytosol] => 3-oxo-docosa-7,10,13,16,19-all-cis-pentaenoyl-CoA [cytosol] + CO2 [cytosol] + CoA [cytosol]
   Genes: ELOVL7

41. (No4)
   0.00010288 prot_Q9H5J4 [extracellular] + pmet_HMR_2486 [cytosol] => 3-oxo-docosa-7,10,13,16,19-all-cis-pentaenoyl-CoA [cytosol] + CO2 [cytosol] + CoA [cytosol]
   Genes: ELOVL6

42. (No5)
   0.00010288 prot_Q9NXB9 [extracellular] + pmet_HMR_2486 [cytosol] => 3-oxo-docosa-7,10,13,16,19-all-cis-pentaenoyl-CoA [cytosol] + CO2 [cytosol] + CoA [cytosol]
   Genes: ELOVL2

43. (No2)
   0.00079365 prot_O60427 [extracellular] + pmet_HMR_2484 [cytosol] => (5Z,8Z,11Z,14Z,17Z)-eicosapentaenoyl-CoA [cytosol] + 2 H2O [cytosol] + NADP+ [cytosol]
   Genes: FADS1

44. (No3)
   0.00079365 prot_Q9Y5Q0 [extracellular] + pmet_HMR_2484 [cytosol] => (5Z,8Z,11Z,14Z,17Z)-eicosapentaenoyl-CoA [cytosol] + 2 H2O [cytosol] + NADP+ [cytosol]
   Genes: FADS3

45. (arm)
   (8Z,11Z,14Z,17Z)-eicosatetraenoyl-CoA + H+ + malonyl-CoA => pmet_HMR_2515  (cytosol)
   Genes: ELOVL5 or ELOVL1 or ELOVL7 or ELOVL6 or ELOVL2

46. (No1)
   0.00010288 prot_Q9NYP7 [extracellular] + pmet_HMR_2515 [cytosol] => 3-oxo-docosa-10,13,16,19-all-cis-tetraenoyl-CoA [cytosol] + CO2 [cytosol] + CoA [cytosol]
   Genes: ELOVL5

47. (No1)
   3-oxo-docosa-10,13,16,19-all-cis-tetraenoyl-CoA [cytosol] + H+ [cytosol] + NADPH [cytosol] + 4.7893e-05 prot_Q53GQ0 [extracellular] => 3(S)-hydroxy-docosa-10,13,16,19-all-cis-tetraenoyl-CoA [cytosol] + NADP+ [cytosol]
   Genes: HSD17B12

48. (arm)
   3(S)-hydroxy-docosa-10,13,16,19-all-cis-tetraenoyl-CoA => pmet_HMR_2518  (cytosol)
   Genes: HACD3 or HIGD2A or HACD1 or HACD4 or HACD2

49. (No1)
   6.6138e-11 prot_Q9P035 [extracellular] + pmet_HMR_2518 [cytosol] => H2O [cytosol] + trans,cis,cis,cis,cis-2,10,13,16,19-docosapentaenoyl-CoA [cytosol]
   Genes: HACD3

50. (No1)
   H+ [cytosol] + NADPH [cytosol] + trans,cis,cis,cis,cis-2,10,13,16,19-docosapentaenoyl-CoA [cytosol] + 0.0016244 prot_Q9NZ01 [extracellular] => 10,13,16,19-docosatetraenoyl-CoA [cytosol] + NADP+ [cytosol]
   Genes: TECR

51. (arm)
   10,13,16,19-docosatetraenoyl-CoA + H+ + malonyl-CoA => pmet_HMR_2522  (cytosol)
   Genes: ELOVL5 or ELOVL1 or ELOVL7 or ELOVL6 or ELOVL2

52. (No1)
   0.00010288 prot_Q9NYP7 [extracellular] + pmet_HMR_2522 [cytosol] => 3-oxo-tetracosa-12,15,18,21-all-cis-tetraenoyl-CoA [cytosol] + CO2 [cytosol] + CoA [cytosol]
   Genes: ELOVL5

53. (No1)
   3-oxo-tetracosa-12,15,18,21-all-cis-tetraenoyl-CoA [cytosol] + H+ [cytosol] + NADPH [cytosol] + 4.7893e-05 prot_Q53GQ0 [extracellular] => 3(S)-hydroxy-tetracosa-12,15,18,21-all-cis-tetraenoyl-CoA [cytosol] + NADP+ [cytosol]
   Genes: HSD17B12

54. (arm)
   3(S)-hydroxy-tetracosa-12,15,18,21-all-cis-tetraenoyl-CoA => pmet_HMR_2526  (cytosol)
   Genes: HACD3 or HIGD2A or HACD1 or HACD4 or HACD2

55. (No1)
   6.6138e-11 prot_Q9P035 [extracellular] + pmet_HMR_2526 [cytosol] => H2O [cytosol] + trans,cis,cis,cis,cis-2,12,15,18,21-tetracosapentaenoyl-CoA [cytosol]
   Genes: HACD3

56. (No1)
   H+ [cytosol] + NADPH [cytosol] + trans,cis,cis,cis,cis-2,12,15,18,21-tetracosapentaenoyl-CoA [cytosol] + 0.0016244 prot_Q9NZ01 [extracellular] => 12,15,18,21-tetracosatetraenoyl-CoA [cytosol] + NADP+ [cytosol]
   Genes: TECR

57. (No2)
   6.6138e-11 prot_Q9BW72 [extracellular] + pmet_HMR_2526 [cytosol] => H2O [cytosol] + trans,cis,cis,cis,cis-2,12,15,18,21-tetracosapentaenoyl-CoA [cytosol]
   Genes: HIGD2A

58. (No3)
   6.6138e-11 prot_B0YJ81 [extracellular] + pmet_HMR_2526 [cytosol] => H2O [cytosol] + trans,cis,cis,cis,cis-2,12,15,18,21-tetracosapentaenoyl-CoA [cytosol]
   Genes: HACD1

59. (No4)
   6.6138e-11 prot_Q5VWC8 [extracellular] + pmet_HMR_2526 [cytosol] => H2O [cytosol] + trans,cis,cis,cis,cis-2,12,15,18,21-tetracosapentaenoyl-CoA [cytosol]
   Genes: HACD4

60. (No5)
   6.6138e-11 prot_Q6Y1H2 [extracellular] + pmet_HMR_2526 [cytosol] => H2O [cytosol] + trans,cis,cis,cis,cis-2,12,15,18,21-tetracosapentaenoyl-CoA [cytosol]
   Genes: HACD2

61. (No2)
   0.00010288 prot_Q9BW60 [extracellular] + pmet_HMR_2522 [cytosol] => 3-oxo-tetracosa-12,15,18,21-all-cis-tetraenoyl-CoA [cytosol] + CO2 [cytosol] + CoA [cytosol]
   Genes: ELOVL1

62. (No3)
   0.00010288 prot_A1L3X0 [extracellular] + pmet_HMR_2522 [cytosol] => 3-oxo-tetracosa-12,15,18,21-all-cis-tetraenoyl-CoA [cytosol] + CO2 [cytosol] + CoA [cytosol]
   Genes: ELOVL7

63. (No4)
   0.00010288 prot_Q9H5J4 [extracellular] + pmet_HMR_2522 [cytosol] => 3-oxo-tetracosa-12,15,18,21-all-cis-tetraenoyl-CoA [cytosol] + CO2 [cytosol] + CoA [cytosol]
   Genes: ELOVL6

64. (No5)
   0.00010288 prot_Q9NXB9 [extracellular] + pmet_HMR_2522 [cytosol] => 3-oxo-tetracosa-12,15,18,21-all-cis-tetraenoyl-CoA [cytosol] + CO2 [cytosol] + CoA [cytosol]
   Genes: ELOVL2

65. (No2)
   6.6138e-11 prot_Q9BW72 [extracellular] + pmet_HMR_2518 [cytosol] => H2O [cytosol] + trans,cis,cis,cis,cis-2,10,13,16,19-docosapentaenoyl-CoA [cytosol]
   Genes: HIGD2A

66. (No3)
   6.6138e-11 prot_B0YJ81 [extracellular] + pmet_HMR_2518 [cytosol] => H2O [cytosol] + trans,cis,cis,cis,cis-2,10,13,16,19-docosapentaenoyl-CoA [cytosol]
   Genes: HACD1

67. (No4)
   6.6138e-11 prot_Q5VWC8 [extracellular] + pmet_HMR_2518 [cytosol] => H2O [cytosol] + trans,cis,cis,cis,cis-2,10,13,16,19-docosapentaenoyl-CoA [cytosol]
   Genes: HACD4

68. (No5)
   6.6138e-11 prot_Q6Y1H2 [extracellular] + pmet_HMR_2518 [cytosol] => H2O [cytosol] + trans,cis,cis,cis,cis-2,10,13,16,19-docosapentaenoyl-CoA [cytosol]
   Genes: HACD2

69. (No2)
   0.00010288 prot_Q9BW60 [extracellular] + pmet_HMR_2515 [cytosol] => 3-oxo-docosa-10,13,16,19-all-cis-tetraenoyl-CoA [cytosol] + CO2 [cytosol] + CoA [cytosol]
   Genes: ELOVL1

70. (No3)
   0.00010288 prot_A1L3X0 [extracellular] + pmet_HMR_2515 [cytosol] => 3-oxo-docosa-10,13,16,19-all-cis-tetraenoyl-CoA [cytosol] + CO2 [cytosol] + CoA [cytosol]
   Genes: ELOVL7

71. (No4)
   0.00010288 prot_Q9H5J4 [extracellular] + pmet_HMR_2515 [cytosol] => 3-oxo-docosa-10,13,16,19-all-cis-tetraenoyl-CoA [cytosol] + CO2 [cytosol] + CoA [cytosol]
   Genes: ELOVL6

72. (No5)
   0.00010288 prot_Q9NXB9 [extracellular] + pmet_HMR_2515 [cytosol] => 3-oxo-docosa-10,13,16,19-all-cis-tetraenoyl-CoA [cytosol] + CO2 [cytosol] + CoA [cytosol]
   Genes: ELOVL2

73. (No2)
   6.6138e-11 prot_Q9BW72 [extracellular] + pmet_HMR_2480 [cytosol] => eicosa-(2E,8Z,11Z,14Z,17Z)-pentaenoyl-CoA [cytosol] + H2O [cytosol]
   Genes: HIGD2A

74. (No3)
   6.6138e-11 prot_B0YJ81 [extracellular] + pmet_HMR_2480 [cytosol] => eicosa-(2E,8Z,11Z,14Z,17Z)-pentaenoyl-CoA [cytosol] + H2O [cytosol]
   Genes: HACD1

75. (No4)
   6.6138e-11 prot_Q5VWC8 [extracellular] + pmet_HMR_2480 [cytosol] => eicosa-(2E,8Z,11Z,14Z,17Z)-pentaenoyl-CoA [cytosol] + H2O [cytosol]
   Genes: HACD4

76. (No5)
   6.6138e-11 prot_Q6Y1H2 [extracellular] + pmet_HMR_2480 [cytosol] => eicosa-(2E,8Z,11Z,14Z,17Z)-pentaenoyl-CoA [cytosol] + H2O [cytosol]
   Genes: HACD2

77. (No2)
   0.00010288 prot_Q9BW60 [extracellular] + pmet_HMR_2475 [cytosol] => 3-keto-eicosa-8,11,14,17-all-cis-tetraenoyl-CoA [cytosol] + CO2 [cytosol] + CoA [cytosol]
   Genes: ELOVL1

78. (No3)
   0.00010288 prot_A1L3X0 [extracellular] + pmet_HMR_2475 [cytosol] => 3-keto-eicosa-8,11,14,17-all-cis-tetraenoyl-CoA [cytosol] + CO2 [cytosol] + CoA [cytosol]
   Genes: ELOVL7

79. (No4)
   0.00010288 prot_Q9H5J4 [extracellular] + pmet_HMR_2475 [cytosol] => 3-keto-eicosa-8,11,14,17-all-cis-tetraenoyl-CoA [cytosol] + CO2 [cytosol] + CoA [cytosol]
   Genes: ELOVL6

80. (No5)
   0.00010288 prot_Q9NXB9 [extracellular] + pmet_HMR_2475 [cytosol] => 3-keto-eicosa-8,11,14,17-all-cis-tetraenoyl-CoA [cytosol] + CO2 [cytosol] + CoA [cytosol]
   Genes: ELOVL2

81. (No2)
   0.00079365 prot_O60427 [extracellular] + pmet_HMR_2472 [cytosol] => (6Z,9Z,12Z,15Z)-octadecatetraenoyl-CoA [cytosol] + 2 H2O [cytosol] + NADP+ [cytosol]
   Genes: FADS1

82. (No3)
   0.00079365 prot_Q9Y5Q0 [extracellular] + pmet_HMR_2472 [cytosol] => (6Z,9Z,12Z,15Z)-octadecatetraenoyl-CoA [cytosol] + 2 H2O [cytosol] + NADP+ [cytosol]
   Genes: FADS3

83. (arm)
   (6Z,9Z,12Z,15Z,18Z,21Z)-tetracosahexaenoyl-CoA + O2 => pmet_HMR_2510  (peroxisome)
   Genes: ACOX3 or ACOX1

84. (No1)
   12.8601 prot_O15254 [extracellular] + pmet_HMR_2510 [peroxisome] => delta2-THA-CoA [peroxisome] + H2O2 [peroxisome]
   Genes: ACOX3

85. (No1)
   delta2-THA-CoA [peroxisome] + H2O [peroxisome] + 1.5288e-07 prot_P40939 [extracellular] + 1.5288e-07 prot_Q08426 [extracellular] + 1.5288e-07 prot_O75521 [extracellular] + 1.5288e-07 prot_P42126 [extracellular] => 3-hydroxy-THA-CoA [peroxisome]
   Genes: HADHA and EHHADH and ECI1 and ECI2

86. (No1)
   3-hydroxy-THA-CoA [peroxisome] + NAD+ [peroxisome] + 1.5288e-07 prot_Q08426 [extracellular] + 1.5288e-07 prot_P09110 [extracellular] + 1.5288e-07 prot_P51659 [extracellular] => 3-keto-THA-CoA [peroxisome] + H+ [peroxisome] + NADH [peroxisome]
   Genes: ACAA1 and EHHADH and HSD17B4

87. (No1)
   3-keto-THA-CoA [peroxisome] + CoA [peroxisome] + 1.8769e-05 prot_P09110 [extracellular] + 1.8769e-05 prot_Q9ULV0 [extracellular] => (4Z,7Z,10Z,13Z,16Z,19Z)-docosahexaenoyl-CoA [peroxisome] + acetyl-CoA [peroxisome]
   Genes: ACAA1 and MYO5B

88. (No2)
   pmet_HMR_2510 [peroxisome] + 12.8601 prot_Q15067 [extracellular] => delta2-THA-CoA [peroxisome] + H2O2 [peroxisome]
   Genes: ACOX1

89. (arm)
   H+ + linolenoyl-CoA + malonyl-CoA => pmet_HMR_2530  (cytosol)
   Genes: ELOVL5 or ELOVL1 or ELOVL7 or ELOVL6 or ELOVL2

90. (No1)
   0.00010288 prot_Q9NYP7 [extracellular] + pmet_HMR_2530 [cytosol] => 3-oxoeicosa-cis,cis,cis-11,14,17-trienoyl-CoA [cytosol] + CO2 [cytosol] + CoA [cytosol]
   Genes: ELOVL5

91. (No1)
   3-oxoeicosa-cis,cis,cis-11,14,17-trienoyl-CoA [cytosol] + H+ [cytosol] + NADPH [cytosol] + 4.7893e-05 prot_Q53GQ0 [extracellular] => (3S)-hydroxy-eicosa-cis,cis,cis-11,14,17-trienoyl-CoA [cytosol] + NADP+ [cytosol]
   Genes: HSD17B12

92. (arm)
   (3S)-hydroxy-eicosa-cis,cis,cis-11,14,17-trienoyl-CoA => pmet_HMR_2535  (cytosol)
   Genes: HACD3 or HIGD2A or HACD1 or HACD4 or HACD2

93. (No1)
   6.6138e-11 prot_Q9P035 [extracellular] + pmet_HMR_2535 [cytosol] => H2O [cytosol] + trans,cis,cis,cis-2,11,14,17-eicosatetraenoyl-CoA [cytosol]
   Genes: HACD3

94. (No1)
   H+ [cytosol] + NADPH [cytosol] + trans,cis,cis,cis-2,11,14,17-eicosatetraenoyl-CoA [cytosol] + 0.0016244 prot_Q9NZ01 [extracellular] => (11Z,14Z,17Z)-eicosatrienoyl-CoA [cytosol] + NADP+ [cytosol]
   Genes: TECR

95. (arm)
   (11Z,14Z,17Z)-eicosatrienoyl-CoA + H+ + malonyl-CoA => pmet_HMR_2540  (cytosol)
   Genes: ELOVL5 or ELOVL1 or ELOVL7 or ELOVL6 or ELOVL2

96. (No1)
   0.00010288 prot_Q9NYP7 [extracellular] + pmet_HMR_2540 [cytosol] => 3-oxo-docosa-13,16,19-all-cis-trienoyl-CoA [cytosol] + CO2 [cytosol] + CoA [cytosol]
   Genes: ELOVL5

97. (No1)
   3-oxo-docosa-13,16,19-all-cis-trienoyl-CoA [cytosol] + H+ [cytosol] + NADPH [cytosol] + 4.7893e-05 prot_Q53GQ0 [extracellular] => 3(S)-hydroxy-docosa-13,16,19-all-cis-trienoyl-CoA [cytosol] + NADP+ [cytosol]
   Genes: HSD17B12

98. (arm)
   3(S)-hydroxy-docosa-13,16,19-all-cis-trienoyl-CoA => pmet_HMR_2542  (cytosol)
   Genes: HACD3 or HIGD2A or HACD1 or HACD4 or HACD2

99. (No1)
   6.6138e-11 prot_Q9P035 [extracellular] + pmet_HMR_2542 [cytosol] => H2O [cytosol] + trans,cis,cis,cis-2,13,16,19-docosatetraenoyl-CoA [cytosol]
   Genes: HACD3

100. (No1)
   H+ [cytosol] + NADPH [cytosol] + trans,cis,cis,cis-2,13,16,19-docosatetraenoyl-CoA [cytosol] + 0.0016244 prot_Q9NZ01 [extracellular] => 13,16,19-docosatrienoyl-CoA [cytosol] + NADP+ [cytosol]
   Genes: TECR

101. (No2)
   6.6138e-11 prot_Q9BW72 [extracellular] + pmet_HMR_2542 [cytosol] => H2O [cytosol] + trans,cis,cis,cis-2,13,16,19-docosatetraenoyl-CoA [cytosol]
   Genes: HIGD2A

102. (No3)
   6.6138e-11 prot_B0YJ81 [extracellular] + pmet_HMR_2542 [cytosol] => H2O [cytosol] + trans,cis,cis,cis-2,13,16,19-docosatetraenoyl-CoA [cytosol]
   Genes: HACD1

103. (No4)
   6.6138e-11 prot_Q5VWC8 [extracellular] + pmet_HMR_2542 [cytosol] => H2O [cytosol] + trans,cis,cis,cis-2,13,16,19-docosatetraenoyl-CoA [cytosol]
   Genes: HACD4

104. (No5)
   6.6138e-11 prot_Q6Y1H2 [extracellular] + pmet_HMR_2542 [cytosol] => H2O [cytosol] + trans,cis,cis,cis-2,13,16,19-docosatetraenoyl-CoA [cytosol]
   Genes: HACD2

105. (No2)
   0.00010288 prot_Q9BW60 [extracellular] + pmet_HMR_2540 [cytosol] => 3-oxo-docosa-13,16,19-all-cis-trienoyl-CoA [cytosol] + CO2 [cytosol] + CoA [cytosol]
   Genes: ELOVL1

106. (No3)
   0.00010288 prot_A1L3X0 [extracellular] + pmet_HMR_2540 [cytosol] => 3-oxo-docosa-13,16,19-all-cis-trienoyl-CoA [cytosol] + CO2 [cytosol] + CoA [cytosol]
   Genes: ELOVL7

107. (No4)
   0.00010288 prot_Q9H5J4 [extracellular] + pmet_HMR_2540 [cytosol] => 3-oxo-docosa-13,16,19-all-cis-trienoyl-CoA [cytosol] + CO2 [cytosol] + CoA [cytosol]
   Genes: ELOVL6

108. (No5)
   0.00010288 prot_Q9NXB9 [extracellular] + pmet_HMR_2540 [cytosol] => 3-oxo-docosa-13,16,19-all-cis-trienoyl-CoA [cytosol] + CO2 [cytosol] + CoA [cytosol]
   Genes: ELOVL2

109. (No2)
   6.6138e-11 prot_Q9BW72 [extracellular] + pmet_HMR_2535 [cytosol] => H2O [cytosol] + trans,cis,cis,cis-2,11,14,17-eicosatetraenoyl-CoA [cytosol]
   Genes: HIGD2A

110. (No3)
   6.6138e-11 prot_B0YJ81 [extracellular] + pmet_HMR_2535 [cytosol] => H2O [cytosol] + trans,cis,cis,cis-2,11,14,17-eicosatetraenoyl-CoA [cytosol]
   Genes: HACD1

111. (No4)
   6.6138e-11 prot_Q5VWC8 [extracellular] + pmet_HMR_2535 [cytosol] => H2O [cytosol] + trans,cis,cis,cis-2,11,14,17-eicosatetraenoyl-CoA [cytosol]
   Genes: HACD4

112. (No5)
   6.6138e-11 prot_Q6Y1H2 [extracellular] + pmet_HMR_2535 [cytosol] => H2O [cytosol] + trans,cis,cis,cis-2,11,14,17-eicosatetraenoyl-CoA [cytosol]
   Genes: HACD2

113. (No2)
   0.00010288 prot_Q9BW60 [extracellular] + pmet_HMR_2530 [cytosol] => 3-oxoeicosa-cis,cis,cis-11,14,17-trienoyl-CoA [cytosol] + CO2 [cytosol] + CoA [cytosol]
   Genes: ELOVL1

114. (No3)
   0.00010288 prot_A1L3X0 [extracellular] + pmet_HMR_2530 [cytosol] => 3-oxoeicosa-cis,cis,cis-11,14,17-trienoyl-CoA [cytosol] + CO2 [cytosol] + CoA [cytosol]
   Genes: ELOVL7

115. (No4)
   0.00010288 prot_Q9H5J4 [extracellular] + pmet_HMR_2530 [cytosol] => 3-oxoeicosa-cis,cis,cis-11,14,17-trienoyl-CoA [cytosol] + CO2 [cytosol] + CoA [cytosol]
   Genes: ELOVL6

116. (No5)
   0.00010288 prot_Q9NXB9 [extracellular] + pmet_HMR_2530 [cytosol] => 3-oxoeicosa-cis,cis,cis-11,14,17-trienoyl-CoA [cytosol] + CO2 [cytosol] + CoA [cytosol]
   Genes: ELOVL2

117. (No1)
   EPA [cytosol] + O2 [cytosol] + 0.034722 prot_P09917 [extracellular] => 5(S)-HpEPE [cytosol]
   Genes: ALOX5

118. (reversible)
   5(S)-HpEPE + 2 H+ => 5(S)-HEPE + H2O  (cytosol)

119. HMR_2545
   5(S)-HEPE + H2O => 5(S)-HpEPE + 2 H+  (cytosol)

120. (arm)
   5(S)-HEPE + NADP+ => pmet_HMR_2546  (cytosol)
   Genes: DHRS4 or CBR1 or CBR3

121. (No1)
   pmet_HMR_2546 [cytosol] + 1.1431e-06 prot_Q9BTZ2 [extracellular] => 5-oxo-EPE [cytosol] + H+ [cytosol] + NADPH [cytosol]
   Genes: DHRS4

122. (reversible) (arm)
   5-oxo-EPE + H+ + NADPH => pmet_HMR_2546_REV  (cytosol)
   Genes: DHRS4 or CBR1 or CBR3

123. (reversible) (No1)
   1.5518e-06 prot_Q9BTZ2 [extracellular] + pmet_HMR_2546_REV [cytosol] => 5(S)-HEPE [cytosol] + NADP+ [cytosol]
   Genes: DHRS4

124. (reversible) (No2)
   1.5518e-06 prot_P16152 [extracellular] + pmet_HMR_2546_REV [cytosol] => 5(S)-HEPE [cytosol] + NADP+ [cytosol]
   Genes: CBR1

125. (reversible) (No3)
   1.5518e-06 prot_O75828 [extracellular] + pmet_HMR_2546_REV [cytosol] => 5(S)-HEPE [cytosol] + NADP+ [cytosol]
   Genes: CBR3

126. (No2)
   pmet_HMR_2546 [cytosol] + 1.1431e-06 prot_P16152 [extracellular] => 5-oxo-EPE [cytosol] + H+ [cytosol] + NADPH [cytosol]
   Genes: CBR1

127. (No3)
   pmet_HMR_2546 [cytosol] + 1.1431e-06 prot_O75828 [extracellular] => 5-oxo-EPE [cytosol] + H+ [cytosol] + NADPH [cytosol]
   Genes: CBR3

128. (No1)
   EPA [cytosol] + O2 [cytosol] + 5.2659e-08 prot_P23219 [extracellular] => 15(R)-HpEPE [cytosol]
   Genes: PTGS1

129. (reversible)
   15(R)-HpEPE + 2 H+ => 15(R)-HEPE + H2O  (cytosol)

130. HMR 2560
   15(R)-HEPE + H2O => 15(R)-HpEPE + 2 H+  (cytosol)

131. (No1)
   15(R)-HEPE [cytosol] + O2 [cytosol] + 0.034722 prot_P09917 [extracellular] => 5(S),6(S)-epoxy-15(R)-HEPE [cytosol] + H2O [cytosol]
   Genes: ALOX5

132. (arm)
   5(S),6(S)-epoxy-15(R)-HEPE + H2O => pmet_HMR_2562  (cytosol)
   Genes: EPHX2 or EPHX1

133. (No1)
   5.5556e-05 prot_P34913 [extracellular] + pmet_HMR_2562 [cytosol] => 15-epi-lipoxin B5 [cytosol]
   Genes: EPHX2

134. (No2)
   0.00020745 prot_P07099 [extracellular] + pmet_HMR_2562 [cytosol] => 15-epi-lipoxin B5 [cytosol]
   Genes: EPHX1

135. (arm)
   5(S),6(S)-epoxy-15(R)-HEPE + H2O => pmet_HMR_2563  (cytosol)
   Genes: EPHX2 or EPHX1

136. (No1)
   5.5556e-05 prot_P34913 [extracellular] + pmet_HMR_2563 [cytosol] => 15-epi-lipoxin A5 [cytosol]
   Genes: EPHX2

137. (No2)
   0.00020745 prot_P07099 [extracellular] + pmet_HMR_2563 [cytosol] => 15-epi-lipoxin A5 [cytosol]
   Genes: EPHX1

138. (No1)
   EPA [nucleus] + O2 [nucleus] + 0.034722 prot_P09917 [extracellular] => 5(S)-HpEPE [nucleus]
   Genes: ALOX5

139. (No1)
   EPA [nucleus] + O2 [nucleus] + 5.2659e-08 prot_P23219 [extracellular] => 15(R)-HpEPE [nucleus]
   Genes: PTGS1

140. (No1)
   EPA [endoplasmic reticulum] + O2 [endoplasmic reticulum] + 5.2659e-08 prot_P23219 [extracellular] => 15(R)-HpEPE [endoplasmic reticulum]
   Genes: PTGS1

141. (reversible)
   15(R)-HpEPE + 2 H+ => 15(R)-HEPE + H2O  (endoplasmic reticulum)

142. HMR 2571
   15(R)-HEPE + H2O => 15(R)-HpEPE + 2 H+  (endoplasmic reticulum)

143. (No1)
   15(R)-HEPE [endoplasmic reticulum] + O2 [endoplasmic reticulum] + 0.034722 prot_P09917 [extracellular] => 5(S),6(S)-epoxy-15(R)-HEPE [endoplasmic reticulum] + H2O [endoplasmic reticulum]
   Genes: ALOX5

144. (arm)
   5(S),6(S)-epoxy-15(R)-HEPE + H2O => pmet_HMR_2573  (endoplasmic reticulum)
   Genes: EPHX2 or EPHX1

145. (No1)
   5.5556e-05 prot_P34913 [extracellular] + pmet_HMR_2573 [endoplasmic reticulum] => 15-epi-lipoxin A5 [endoplasmic reticulum]
   Genes: EPHX2

146. (No2)
   0.00020745 prot_P07099 [extracellular] + pmet_HMR_2573 [endoplasmic reticulum] => 15-epi-lipoxin A5 [endoplasmic reticulum]
   Genes: EPHX1

147. (arm)
   5(S),6(S)-epoxy-15(R)-HEPE + H2O => pmet_HMR_2574  (endoplasmic reticulum)
   Genes: EPHX2 or EPHX1

148. (No1)
   5.5556e-05 prot_P34913 [extracellular] + pmet_HMR_2574 [endoplasmic reticulum] => 15-epi-lipoxin B5 [endoplasmic reticulum]
   Genes: EPHX2

149. (No2)
   0.00020745 prot_P07099 [extracellular] + pmet_HMR_2574 [endoplasmic reticulum] => 15-epi-lipoxin B5 [endoplasmic reticulum]
   Genes: EPHX1

150. (No1)
   EPA [peroxisome] + O2 [peroxisome] + 5.2659e-08 prot_P23219 [extracellular] => 15(R)-HpEPE [peroxisome]
   Genes: PTGS1

151. (reversible)
   15(R)-HpEPE + 2 H+ => 15(R)-HEPE + H2O  (peroxisome)

152. HMR_2577
   15(R)-HEPE + H2O => 15(R)-HpEPE + 2 H+  (peroxisome)

153. (No1)
   15(R)-HEPE [peroxisome] + O2 [peroxisome] + 0.034722 prot_P09917 [extracellular] => 5(S),6(S)-epoxy-15(R)-HEPE [peroxisome] + H2O [peroxisome]
   Genes: ALOX5

154. (arm)
   5(S),6(S)-epoxy-15(R)-HEPE + H2O => pmet_HMR_2579  (peroxisome)
   Genes: EPHX2 or EPHX1

155. (No1)
   5.5556e-05 prot_P34913 [extracellular] + pmet_HMR_2579 [peroxisome] => 15-epi-lipoxin A5 [peroxisome]
   Genes: EPHX2

156. (No2)
   0.00020745 prot_P07099 [extracellular] + pmet_HMR_2579 [peroxisome] => 15-epi-lipoxin A5 [peroxisome]
   Genes: EPHX1

157. (arm)
   5(S),6(S)-epoxy-15(R)-HEPE + H2O => pmet_HMR_2580  (peroxisome)
   Genes: EPHX2 or EPHX1

158. (No1)
   5.5556e-05 prot_P34913 [extracellular] + pmet_HMR_2580 [peroxisome] => 15-epi-lipoxin B5 [peroxisome]
   Genes: EPHX2

159. (No2)
   0.00020745 prot_P07099 [extracellular] + pmet_HMR_2580 [peroxisome] => 15-epi-lipoxin B5 [peroxisome]
   Genes: EPHX1

160. (arm)
   EPA + H+ + NADPH + O2 => pmet_HMR_2581  (cytosol)
   Genes: PTGS1 or TBCB

161. (No1)
   5.2659e-08 prot_P23219 [extracellular] + pmet_HMR_2581 [cytosol] => H2O [cytosol] + NADP+ [cytosol] + PGH3 [cytosol]
   Genes: PTGS1

162. (arm)
   PGH3 => pmet_HMR_2583  (cytosol)
   Genes: PTGES3 or PTGES2 or PTGES

163. (No1)
   pmet_HMR_2583 [cytosol] + 3.7037e-06 prot_Q15185 [extracellular] => prostaglandin E3 [cytosol]
   Genes: PTGES3

164. (reversible) (arm)
   prostaglandin E3 => pmet_HMR_2583_REV  (cytosol)
   Genes: PTGES3 or PTGES2 or PTGES

165. (reversible) (No1)
   3.7037e-06 prot_Q15185 [extracellular] + pmet_HMR_2583_REV [cytosol] => PGH3 [cytosol]
   Genes: PTGES3

166. (reversible) (No2)
   3.7037e-06 prot_Q9H7Z7 [extracellular] + pmet_HMR_2583_REV [cytosol] => PGH3 [cytosol]
   Genes: PTGES2

167. (reversible) (No3)
   3.7037e-06 prot_O14684 [extracellular] + pmet_HMR_2583_REV [cytosol] => PGH3 [cytosol]
   Genes: PTGES

168. (No2)
   pmet_HMR_2583 [cytosol] + 3.7037e-06 prot_Q9H7Z7 [extracellular] => prostaglandin E3 [cytosol]
   Genes: PTGES2

169. (No3)
   pmet_HMR_2583 [cytosol] + 3.7037e-06 prot_O14684 [extracellular] => prostaglandin E3 [cytosol]
   Genes: PTGES

170. (No2)
   pmet_HMR_2581 [cytosol] + 5.2659e-08 prot_Q99426 [extracellular] => H2O [cytosol] + NADP+ [cytosol] + PGH3 [cytosol]
   Genes: TBCB

171. (arm)
   EPA + H+ + NADPH + O2 => pmet_HMR_2582  (nucleus)
   Genes: PTGS1 or TBCB

172. (No1)
   5.2659e-08 prot_P23219 [extracellular] + pmet_HMR_2582 [nucleus] => H2O [nucleus] + NADP+ [nucleus] + PGH3 [nucleus]
   Genes: PTGS1

173. (arm)
   PGH3 => pmet_HMR_2584  (nucleus)
   Genes: PTGES3 or PTGES2 or PTGES

174. (No1)
   3.7037e-06 prot_Q15185 [extracellular] + pmet_HMR_2584 [nucleus] => prostaglandin E3 [nucleus]
   Genes: PTGES3

175. (reversible) (arm)
   prostaglandin E3 => pmet_HMR_2584_REV  (nucleus)
   Genes: PTGES3 or PTGES2 or PTGES

176. (reversible) (No1)
   3.7037e-06 prot_Q15185 [extracellular] + pmet_HMR_2584_REV [nucleus] => PGH3 [nucleus]
   Genes: PTGES3

177. (reversible) (No2)
   3.7037e-06 prot_Q9H7Z7 [extracellular] + pmet_HMR_2584_REV [nucleus] => PGH3 [nucleus]
   Genes: PTGES2

178. (reversible) (No3)
   3.7037e-06 prot_O14684 [extracellular] + pmet_HMR_2584_REV [nucleus] => PGH3 [nucleus]
   Genes: PTGES

179. (No2)
   3.7037e-06 prot_Q9H7Z7 [extracellular] + pmet_HMR_2584 [nucleus] => prostaglandin E3 [nucleus]
   Genes: PTGES2

180. (No3)
   3.7037e-06 prot_O14684 [extracellular] + pmet_HMR_2584 [nucleus] => prostaglandin E3 [nucleus]
   Genes: PTGES

181. (No2)
   5.2659e-08 prot_Q99426 [extracellular] + pmet_HMR_2582 [nucleus] => H2O [nucleus] + NADP+ [nucleus] + PGH3 [nucleus]
   Genes: TBCB

182. (No1)
   (18R)-HEPE [cytosol] + O2 [cytosol] + 0.034722 prot_P09917 [extracellular] => 5,6-epoxy,(18R)-HEPE [cytosol] + H2O [cytosol]
   Genes: ALOX5

183. (reversible) (No1)
   5,6-epoxy,(18R)-HEPE [cytosol] + H2O [cytosol] + 0.034722 prot_P09917 [extracellular] => (18R)-hydroxy-(5Z,8Z,11Z,14Z,16E)-eicosapentaenoic acid [cytosol] + O2 [cytosol]
   Genes: ALOX5

184. (No1)
   (18R)-hydroxy-(5Z,8Z,11Z,14Z,16E)-eicosapentaenoic acid [cytosol] + O2 [cytosol] + 0.034722 prot_P09917 [extracellular] => 5,6-epoxy,(18R)-HEPE [cytosol] + H2O [cytosol]
   Genes: ALOX5

185. (arm)
   5(S)-HEPE + NADP+ => pmet_HMR_2548  (peroxisome)
   Genes: DHRS4 or CBR1 or CBR3

186. (No1)
   1.1431e-06 prot_Q9BTZ2 [extracellular] + pmet_HMR_2548 [peroxisome] => 5-oxo-EPE [peroxisome] + H+ [peroxisome] + NADPH [peroxisome]
   Genes: DHRS4

187. (reversible) (arm)
   5-oxo-EPE + H+ + NADPH => pmet_HMR_2548_REV  (peroxisome)
   Genes: DHRS4 or CBR1 or CBR3

188. (reversible) (No1)
   1.5518e-06 prot_Q9BTZ2 [extracellular] + pmet_HMR_2548_REV [peroxisome] => 5(S)-HEPE [peroxisome] + NADP+ [peroxisome]
   Genes: DHRS4

189. (reversible) (No2)
   1.5518e-06 prot_P16152 [extracellular] + pmet_HMR_2548_REV [peroxisome] => 5(S)-HEPE [peroxisome] + NADP+ [peroxisome]
   Genes: CBR1

190. (reversible) (No3)
   1.5518e-06 prot_O75828 [extracellular] + pmet_HMR_2548_REV [peroxisome] => 5(S)-HEPE [peroxisome] + NADP+ [peroxisome]
   Genes: CBR3

191. (No2)
   1.1431e-06 prot_P16152 [extracellular] + pmet_HMR_2548 [peroxisome] => 5-oxo-EPE [peroxisome] + H+ [peroxisome] + NADPH [peroxisome]
   Genes: CBR1

192. (No3)
   1.1431e-06 prot_O75828 [extracellular] + pmet_HMR_2548 [peroxisome] => 5-oxo-EPE [peroxisome] + H+ [peroxisome] + NADPH [peroxisome]
   Genes: CBR3

193. (No1)
   H2O [cytosol] + leukotriene A5 [cytosol] + 0.00013355 prot_P09960 [extracellular] => leukotriene B5 [cytosol]
   Genes: LTA4H

194. (reversible) (No1)
   leukotriene B5 [cytosol] + 0.00013355 prot_P09960 [extracellular] => H2O [cytosol] + leukotriene A5 [cytosol]
   Genes: LTA4H

195. (arm)
   H2O + leukotriene C5 => pmet_HMR_2556  (cytosol)
   Genes: GGT1 or GGT7 or GGTLC3

196. (No1)
   2.4155e-07 prot_P19440 [extracellular] + pmet_HMR_2556 [cytosol] => glutamate [cytosol] + leukotriene D5 [cytosol]
   Genes: GGT1

197. (reversible) (arm)
   glutamate + leukotriene D5 => pmet_HMR_2556_REV  (cytosol)
   Genes: GGT1 or GGT7 or GGTLC3

198. (reversible) (No1)
   2.4155e-07 prot_P19440 [extracellular] + pmet_HMR_2556_REV [cytosol] => H2O [cytosol] + leukotriene C5 [cytosol]
   Genes: GGT1

199. (reversible) (No2)
   2.4155e-07 prot_Q9UJ14 [extracellular] + pmet_HMR_2556_REV [cytosol] => H2O [cytosol] + leukotriene C5 [cytosol]
   Genes: GGT7

200. (reversible) (No3)
   2.4155e-07 prot_B5MD39 [extracellular] + pmet_HMR_2556_REV [cytosol] => H2O [cytosol] + leukotriene C5 [cytosol]
   Genes: GGTLC3

201. (No2)
   2.4155e-07 prot_Q9UJ14 [extracellular] + pmet_HMR_2556 [cytosol] => glutamate [cytosol] + leukotriene D5 [cytosol]
   Genes: GGT7

202. (No3)
   2.4155e-07 prot_B5MD39 [extracellular] + pmet_HMR_2556 [cytosol] => glutamate [cytosol] + leukotriene D5 [cytosol]
   Genes: GGTLC3